AGORA2 Yersinia pseudotuberculosis IP 32953: Pentose phosphate pathway
Organism: Yersinia pseudotuberculosis IP 32953
26 reactions and 48 genes.

1. 5-dehydro-D-gluconate reductase, EC 1.1.1.69
   5-Dehydro-D-gluconate + H+ + NADPH <-> D-gluconate + NADP+  (cytosol)
   Genes: BZ17_RS21290 or (EL213_RS15900 [WP_071525551.1] or EL213_RS20830 [WP_071819065.1] or EL213_RS16755 [WP_071525553.1] or idnO [WP_011192664.1] or EL213_RS21160 [WP_071525562.1] or EL213_RS21495 [WP_071840611.1] or EL213_RS00145 [WP_071788918.1])

2. gluconokinase, EC 2.7.1.12
   ATP + D-gluconate -> 6-Phospho-D-gluconate + ADP + H+  (cytosol)
   Genes: (BZ17_RS14730 or WP_002209512.1 or BZ17_RS21285) or (BZ17_RS14730 or WP_002209512.1 or BZ17_RS21285)

3. 6-phosphogluconate dehydratase, EC 4.2.1.12
   6-Phospho-D-gluconate -> 2-Dehydro-3-deoxy-D-gluconate 6-phosphate + H2O  (cytosol)
   Genes: 273123.1.3126_2.peg

4. 2-dehydro-3-deoxy-D-gluconate-6-phosphate, EC 4.1.2.14
   2-Dehydro-3-deoxy-D-gluconate 6-phosphate <-> Glyceraldehyde 3-phosphate + Pyruvate  (cytosol)
   Genes: 273123.1.2519_1.peg

5. 2-Deoxy-D-ribose-5-phosphate acetaldehyde-lyase, EC 4.1.2.4
   2-deoxy-D-ribose 5-phosphate(2-) <-> Acetaldehyde + Glyceraldehyde 3-phosphate  (cytosol)
   Genes: BZ17_RS10600 or BZ17_RS06410 or BZ17_RS15760

6. Transaldolase, EC 2.2.1.2
   Glyceraldehyde 3-phosphate + Sedoheptulose 7-phosphate <-> D-Erythrose 4-phosphate + D-Fructose 6-phosphate  (cytosol)
   Genes: 273123.1.2641_41.peg or 273123.1.816_41.peg

7. Sedoheptulose 1,7-bisphosphate D-glyceraldehyde-3-phosphate-lyase, EC 4.1.2.13
   Sedoheptulose 1,7-bisphosphate <-> Dihydroxyacetone phosphate + D-Erythrose 4-phosphate  (cytosol)
   Genes: BZ17_RS17940

8. Transketolase, EC 2.2.1.1
   D-Erythrose 4-phosphate + D-xylulose 5-phosphate(2-) <-> D-Fructose 6-phosphate + Glyceraldehyde 3-phosphate  (cytosol)
   Genes: 273123.1.1067_44.peg or 273123.1.1068_43.peg or 273123.1.3866_42.peg

9. D-xylulose-5-phosphate:thiamin diphosphate glycolaldehydetransferase
   H+ + Thiamine diphosphate + D-xylulose 5-phosphate(2-) <-> alpha,beta-Dihydroxyethyl-ThDP + Glyceraldehyde 3-phosphate  (cytosol)
   Genes: dxs [WP_011191862.1]

10. Transketolase, EC 2.2.1.1
   alpha-D-Ribose 5-phosphate + D-xylulose 5-phosphate(2-) <-> Glyceraldehyde 3-phosphate + Sedoheptulose 7-phosphate  (cytosol)
   Genes: 273123.1.1067_44.peg or 273123.1.1068_43.peg or 273123.1.3866_42.peg

11. ATPSedoheptulose 7-phosphate 1-phosphotransferase, EC 2.7.1.11
   ATP + Sedoheptulose 7-phosphate -> ADP + H+ + Sedoheptulose 1,7-bisphosphate  (cytosol)
   Genes: BZ17_RS13420

12. Phosphogluconate Dehydrogenase, EC 1.1.1.351, 1.1.1.44
   6-Phospho-D-gluconate + NADP+ -> CO2 + NADPH + D-ribulose 5-phosphate(2-)  (cytosol)
   Genes: 273123.1.1932_18.peg

13. Ribulose 5-Phosphate 3-Epimerase, EC 5.1.3.1
   D-ribulose 5-phosphate(2-) <-> D-xylulose 5-phosphate(2-)  (cytosol)
   Genes: BZ17_RS15010 or rpe [WP_002215694.1]

14. Ribose-5-Phosphate Isomerase, EC 5.3.1.6
   alpha-D-Ribose 5-phosphate <-> D-ribulose 5-phosphate(2-)  (cytosol)

15. Deoxyribokinase, EC 2.7.1.15
   ATP + 2-deoxy-D-ribose -> 2-deoxy-D-ribose 5-phosphate(2-) + ADP + H+  (cytosol)
   Genes: BZ17_RS13780 or rbsK [WP_011191441.1] or BZ17_RS04605 or BZ17_RS15755 or EL213_RS01815 [WP_011193186.1]

16. 2-Deoxy-D-Ribose 1-Phosphate 1, 5-Phosphomutase Ec:5.4.2.7
   2-Deoxy-D-ribose 1-phosphate <-> 2-deoxy-D-ribose 5-phosphate(2-)  (cytosol)
   Genes: (BZ17_RS10590 or deoB [WP_011191688.1]) or BZ17_RS11550

17. glucose 6-phosphate dehydrogenase
   D-Glucose 6-phosphate + NADP+ -> 6-phospho-D-glucono-1,5-lactone + H+ + NADPH  (cytosol)
   Genes: BZ17_RS02670 or zwf [WP_011906215.1]

18. 6-Phosphogluconolactonase, EC 3.1.1.31
   6-phospho-D-glucono-1,5-lactone + H2O -> 6-Phospho-D-gluconate + H+  (cytosol)
   Genes: 273123.1.1489_32.peg

19. ATP:Sedoheptulose 1-Phosphotransferase, EC 2.7.1.3
   Sedoheptulose + ATP <-> Sedoheptulose 1-phosphate + ADP + H+  (cytosol)
   Genes: BZ17_RS12275

20. Phosphopentomutase, EC 5.4.2.-, 5.4.2.2, 5.4.2.7
   alpha-D-Ribose 1-phosphate <-> alpha-D-Ribose 5-phosphate  (cytosol)
   Genes: (BZ17_RS10590 or deoB [WP_011191688.1]) or BZ17_RS11550

21. Phosphoribosylpyrophosphate Synthetase, EC 2.7.6.1
   ATP + alpha-D-Ribose 5-phosphate <-> AMP + H+ + 5-Phospho-alpha-D-ribose 1-diphosphate  (cytosol)
   Genes: (BZ17_RS02930 or prs [WP_002211240.1]) or WP_002209373.1

22. Ribokinase, EC 2.7.1.15
   ATP + D-ribose -> ADP + H+ + alpha-D-Ribose 5-phosphate  (cytosol)
   Genes: rbsK [WP_011191441.1] or BZ17_RS13780 or BZ17_RS04605 or BZ17_RS15755 or EL213_RS01815 [WP_011193186.1]

23. D-Ribulokinase, EC 2.7.1.47
   ATP + D-ribulose -> ADP + H+ + D-ribulose 5-phosphate(2-)  (cytosol)
   Genes: (BZ17_RS02035 or EL213_RS01900 [WP_002210047.1] or WP_011192464.1) or EL213_RS03790 [WP_002210011.1]

24. L-ribulokinase (L-ribulose), EC 2.7.1.16
   ATP + L-Ribulose -> ADP + H+ + L-Ribulose 5-phosphate  (cytosol)
   Genes: WP_011192464.1 or EL213_RS01900 [WP_002210047.1] or BZ17_RS02035

25. Xylitol Dehydrogenase (D-Xyulose-Forming), EC 1.1.1.9
   NAD+ + xylitol <-> H+ + NADH + D-xylulose  (cytosol)
   Genes: BZ17_RS21470

26. Xylulokinase, EC 2.7.1.17
   ATP + D-xylulose -> ADP + H+ + D-xylulose 5-phosphate(2-)  (cytosol)
   Genes: BZ17_RS14250

Genes: BZ17_RS21290, EL213_RS15900, EL213_RS20830, EL213_RS16755, idnO, EL213_RS21160, EL213_RS21495, EL213_RS00145, BZ17_RS13780, rbsK, BZ17_RS04605, BZ17_RS15755, EL213_RS01815, BZ17_RS10600, BZ17_RS06410, BZ17_RS15760, 273123.1.2519_1.peg, 273123.1.3126_2.peg, BZ17_RS17940, BZ17_RS02670, zwf, 273123.1.1932_18.peg, BZ17_RS14730, WP_002209512.1, BZ17_RS21285, BZ17_RS12275, BZ17_RS13420, 273123.1.1489_32.peg, BZ17_RS10590, deoB, BZ17_RS11550, BZ17_RS02930, prs, WP_002209373.1, BZ17_RS02035, EL213_RS01900, WP_011192464.1, EL213_RS03790, BZ17_RS15010, rpe, 273123.1.2641_41.peg, 273123.1.816_41.peg, dxs, 273123.1.1067_44.peg, 273123.1.1068_43.peg, 273123.1.3866_42.peg, BZ17_RS14250, BZ17_RS21470